SRR9206270.asm1 (Gibbons-Lab/2021_microbiome_course_data): Citric Acid Cycle
Organism: an organism or community that the file does not name
16 reactions and 21 genes.
The model file names no subsystems; reactions are grouped by the subsystem or pathway that their identifiers have in BiGG, VMH, KEGG or MetaCyc, so a group may be only a fragment of its pathway.

reaction | equation | compartment | EC | gene rule | PMID
AKGDb: Oxoglutarate dehydrogenase (dihydrolipoamide S-succinyltransferase) | CoA + S Succinyldihydrolipoamide -> Dihydrolipoamide + Succinyl-CoA | cytosol | 2.3.1.61 | k141_37_29 | -
SUCOAS: Succinyl-CoA synthetase (ADP-forming) | ATP + CoA + Succinate <-> ADP + Phosphate + Succinyl-CoA | cytosol | 6.2.1.5 | k141_71_11 or (k141_66_109 and k141_66_110) | -
FRD | FADH2 + Fumarate -> FAD + Succinate | cytosol | 1.3.5.1 | k141_71_20 | -
FRD2: Fumarate reductase | Fumarate + Menaquinol 8 -> Menaquinone 8 + Succinate | cytosol | - | k141_71_20 | -
FRD3: Fumarate reductase | 2-Demethylmenaquinol 8 + Fumarate -> 2-Demethylmenaquinone 8 + Succinate | cytosol | 1.3.99.1 | k141_71_20 | -
FUM: Fumarase | Fumarate + H2O <-> L-Malate | cytosol | 4.2.1.2 | k141_119_102 or k141_52_8 | -
MDH: Malate dehydrogenase | L-Malate + NAD+ <-> H+ + NADH + Oxaloacetate | cytosol | 1.1.1.299, 1.1.1.37 | k141_50_43 | -
CS: Citrate synthase | Acetyl-CoA + H2O + Oxaloacetate -> Citrate + CoA + H+ | cytosol | 2.3.3.1, 2.3.3.16, 2.3.3.3 | k141_68_236 | -
ACONT: Aconitate hydratase | Citrate <-> Isocitrate | cytosol | 4.2.1.3 | k141_68_238 or (k141_19_4 and k141_19_5) | -
ACONTb: Aconitase (half-reaction B, Isocitrate hydro-lyase) | Cis-Aconitate + H2O <-> Isocitrate | cytosol | 4.2.1.3 | k141_68_238 | -
ICDHyr: Isocitrate dehydrogenase (NADP) | Isocitrate + NADP+ <-> 2-Oxoglutarate + CO2 + NADPH | cytosol | 1.1.1.42 | k141_68_237 | -
AKGDH: 2-Oxogluterate dehydrogenase | 2-Oxoglutarate + CoA + NAD+ -> CO2 + NADH + Succinyl-CoA | cytosol | 1.2.1.52, 1.2.4.2, 1.8.1.4, 2.3.1.61 | k141_42_31 or k141_71_18 or (k141_37_27 and k141_37_29) or (k141_37_29 and k141_71_18) | -
KGD2: MNXR84838 | 2-Oxoglutarate + CoA + 2 Oxidized ferredoxin -> CO2 + 2 Reduced ferredoxin + H+ + Succinyl-CoA | cytosol | - | k141_104_78 and k141_104_79 | -
OXGDC: 2 oxoglutarate decarboxylase | 2-Oxoglutarate + H+ -> CO2 + Succinic semialdehyde | cytosol | 4.1.1.71 | k141_105_21 or k141_19_43 | -
ACONTa: Aconitase (half-reaction A, Citrate hydro-lyase) | Citrate <-> Cis-Aconitate + H2O | cytosol | 4.2.1.3 | k141_68_238 | -
SUCD1: Succinate dehydrogenase | FADH2 + Fumarate -> FAD + Succinate | cytosol | 1.3.5.1 | k141_26_95 or k141_71_20 | -

Genes: k141_68_238, k141_19_4, k141_19_5, k141_42_31, k141_71_18, k141_37_27, k141_37_29, k141_68_236, k141_71_20, k141_119_102, k141_52_8, k141_68_237, k141_104_78, k141_104_79, k141_50_43, k141_105_21, k141_19_43, k141_26_95, k141_71_11, k141_66_109, k141_66_110